Riboflavin metabolism - Agaricus bisporus var. bisporus H97
KEGG pathway abv00740
Organism: Agaricus bisporus var. bisporus H97 (Eukaryotes > Fungi > Basidiomycetes > Agaricomycetes)
Derived from the reference map by orthology, which does not show that the pathway is active here.
Class: Metabolism > Metabolism of cofactors and vitamins

## Riboflavin biosynthesis, fungi, GTP => riboflavin/FMN/FAD (module M00911, partly present)
1) GTP => 2,5-Diamino-6-(5-phospho-D-ribosylamino)pyrimidin-4(3H)-one. GTP + 4 H2O <=> Formate + 2,5-Diamino-6-(5-phospho-D-ribosylamino)pyrimidin-4(3H)-one + 2 Orthophosphate (R00425, EC 3.5.4.25). Catalysed by GTP cyclohydrolase II: AGABI2DRAFT_191759 (AGABI2DRAFT191759).
2) 2,5-Diamino-6-(5-phospho-D-ribosylamino)pyrimidin-4(3H)-one => 2,5-Diamino-6-(5-phospho-D-ribitylamino)pyrimidin-4(3H)-one. 2,5-Diamino-6-(5-phospho-D-ribosylamino)pyrimidin-4(3H)-one + NADH + H+ <=> 2,5-Diamino-6-(5-phospho-D-ribitylamino)pyrimidin-4(3H)-one + NAD+ (R09375, EC 1.1.1.302). Catalysed by 2,5-diamino-6-(ribosylamino)-4(3H)-pyrimidinone 5'-phosphate reductase: AGABI2DRAFT_213834 (AGABI2DRAFT213834). Alternatively: 2,5-Diamino-6-(5-phospho-D-ribosylamino)pyrimidin-4(3H)-one + NADPH + H+ <=> 2,5-Diamino-6-(5-phospho-D-ribitylamino)pyrimidin-4(3H)-one + NADP+ (R09376, EC 1.1.1.302). Catalysed by 2,5-diamino-6-(ribosylamino)-4(3H)-pyrimidinone 5'-phosphate reductase: AGABI2DRAFT_213834.
3) 2,5-Diamino-6-(5-phospho-D-ribitylamino)pyrimidin-4(3H)-one => 5-Amino-6-(5'-phospho-D-ribitylamino)uracil. Reaction R09377. No gene is listed for this step.
4) 5-Amino-6-(5'-phospho-D-ribitylamino)uracil => 5-Amino-6-(1-D-ribitylamino)uracil. Reaction R07280. No gene is listed for this step.
5) New starting compound: D-Ribulose 5-phosphate => L-3,4-Dihydroxybutan-2-one 4-phosphate. D-Ribulose 5-phosphate <=> L-3,4-Dihydroxybutan-2-one 4-phosphate + Formate (R07281, EC 4.1.99.12). Catalysed by 3,4-dihydroxy 2-butanone 4-phosphate synthase: AGABI2DRAFT_143682 (AGABI2DRAFT143682).
6) 5-Amino-6-(1-D-ribitylamino)uracil + L-3,4-Dihydroxybutan-2-one 4-phosphate => 6,7-Dimethyl-8-(D-ribityl)lumazine. 5-Amino-6-(1-D-ribitylamino)uracil + L-3,4-Dihydroxybutan-2-one 4-phosphate <=> 6,7-Dimethyl-8-(D-ribityl)lumazine + 2 H2O + Orthophosphate (R04457, EC 2.5.1.78). Catalysed by 6,7-dimethyl-8-ribityllumazine synthase: AGABI2DRAFT_190326 (AGABI2DRAFT190326).
7) 6,7-Dimethyl-8-(D-ribityl)lumazine => Riboflavin. 2 6,7-Dimethyl-8-(D-ribityl)lumazine <=> Riboflavin + 5-Amino-6-(1-D-ribitylamino)uracil (R00066, EC 2.5.1.9). Catalysed by riboflavin synthase: AGABI2DRAFT_182135 (AGABI2DRAFT182135).
8) Riboflavin => FMN. ATP + Riboflavin <=> ADP + FMN (R00549, EC 2.7.1.26). Catalysed by riboflavin kinase: AGABI2DRAFT_202343 (AGABI2DRAFT202343).
9) FMN => FAD. ATP + FMN <=> Diphosphate + FAD (R00161, EC 2.7.7.2). Catalysed by FAD synthetase: AGABI2DRAFT_194855 (AGABI2DRAFT194855).

## Further reactions
FMN => Riboflavin. FMN + H2O <=> Riboflavin + Orthophosphate (R00548, EC 3.1.3.2). Catalysed by lysosomal acid phosphatase: AGABI2DRAFT_192925 (AGABI2DRAFT192925).
Dimethylallyl diphosphate => Dimethylallyl phosphate. Dimethylallyl diphosphate + H2O <=> Dimethylallyl phosphate + Orthophosphate (R12896, EC 3.6.1.-). Catalysed by ADP-ribose diphosphatase: AGABI2DRAFT_148835 (AGABI2DRAFT148835).
